AGORA2 Escherichia coli 99 0713: Ubiquinone and other terpenoid-quinone biosynthesis
Organism: Escherichia coli 99 0713
28 reactions and 18 genes.

1. oxidoreductase (2OMMBOX), EC 1.14.13.-
   2-Octaprenyl-3-methyl-6-methoxy-1,4-benzoquinone + NADPH + O2 -> H2O + NADP+ + 2-Octaprenyl-3-methyl-5-hydroxy-6-methoxy-1,4-benzoquinone  (cytosol)
   Genes: 1005424.3.954_16.peg

2. 3-demethylubiquinone-9 3-o-methyltransferase (DMQMT2), EC 2.1.1.64
   S-Adenosyl-L-methionine + 2-Octaprenyl-3-methyl-5-hydroxy-6-methoxy-1,4-benzoquinone <-> S-Adenosyl-L-homocysteine + Ubiquinone-8  (cytosol)
   Genes: 1005424.3.2953_11.peg or 1005424.3.2953_11.peg

3. S-adenosylmethione,2-demthylmenaquinone methyltransferase (menaquinone 7) (AMMQT72)
   S-Adenosyl-L-homocysteine + Menaquinol 7 + NADP+ -> 2-Demethylmenaquinone 7 + S-Adenosyl-L-methionine + NADPH  (cytosol)

4. 1,4-dihydroxy-2-naphthoate polyprenyltransferase (DHNAOT7), EC 2.5.1.74
   2-Demethylmenaquinone 7 + CO2 + NADH + Diphosphate -> 1,4-Dihydroxy-2-naphthoate + all-trans-Heptaprenyl diphosphate + NAD+  (cytosol)

5. 1,4-dihydroxy-2-naphthoate octaprenyltransferase (EC 2.5.1.74) (DHNAOPT)
   1,4-Dihydroxy-2-naphthoate + Phytyl diphosphate <-> CO2 + Demethylphylloquinone + H+ + Diphosphate  (cytosol)
   Genes: WP_001308187.1

6. 1,4-dihydroxy-2-naphthoate octaprenyltransferase (DHNAOT)
   1,4-Dihydroxy-2-naphthoate + all-trans-Octaprenyl diphosphate -> 2-Demethylmenaquinone 8 + CO2 + H+ + Diphosphate  (cytosol)
   Genes: 1005424.3.4769.peg

7. S-adenosylmethione:2-demthylmenaquinone methyltransferase (menaquinone 8) (AMMQT8r)
   2-Demethylmenaquinone 8 + S-Adenosyl-L-methionine <-> S-Adenosyl-L-homocysteine + H+ + Menaquinone 8  (cytosol)
   Genes: 1005424.3.4616.peg

8. 1,4-dihydroxy-2-naphthoate octaprenyltransferase (DHNAOT4), EC 2.5.1.74
   1,4-Dihydroxy-2-naphthoate + H+ + all-trans-Octaprenyl diphosphate -> 2-Demethylmenaquinol 8 + CO2 + Diphosphate  (cytosol)
   Genes: WP_001308187.1

9. S-adenosylmethione:2-demthylmenaquinole methyltransferase (menaquinone 8) (AMMQLT8), EC 2.1.1.163
   2-Demethylmenaquinol 8 + S-Adenosyl-L-methionine -> S-Adenosyl-L-homocysteine + H+ + Menaquinol 8  (cytosol)

10. 3-Dimethylubiquinonol 3-methyltransferase (DMQMT), EC 2.1.1.64
   2-Octaprenyl-3-methyl-5-hydroxy-6-methoxy-1,4-benzoquinol + S-Adenosyl-L-methionine -> S-Adenosyl-L-homocysteine + H+ + Ubiquinol-8  (cytosol)

11. 2-octaprenyl-6-hydroxyphenol methylase (OHPHM), EC 2.1.1.222, 2.1.1.64
   2-Octaprenyl-6-hydroxyphenol + S-Adenosyl-L-methionine -> 2-Octaprenyl-6-methoxyphenol + S-Adenosyl-L-homocysteine + H+  (cytosol)
   Genes: 1005424.3.2953_11.peg or 1005424.3.2953_11.peg

12. 2-octaprenyl-6-methoxyphenol hydroxylase (2OMPHH), EC 1.14.13.-
   2-Octaprenyl-6-methoxyphenol + O2 -> 2-Octaprenyl-6-methoxy-1,4-benzoquinone + H2O  (cytosol)
   Genes: 1005424.3.3724.peg

13. 2-octaprenyl-6-methoxyphenol hydroxylase (anaerobic) (OMPHHX3), EC 1.14.13.-
   2-Octaprenyl-6-methoxyphenol + 2 ATP + 3 H2O + NAD+ -> 2-Octaprenyl-6-methoxy-1,4-benzoquinol + 2 ADP + 3 H+ + NADH + 2 phosphate  (cytosol)

14. 2-Octaprenyl-6-methoxy-benzoquinol methylase (OMBZLM), EC 2.1.1.201
   2-Octaprenyl-6-methoxy-1,4-benzoquinol + S-Adenosyl-L-methionine -> 2-Octaprenyl-3-methyl-6-methoxy- 1,4-benzoquinol + S-Adenosyl-L-homocysteine + H+  (cytosol)

15. 2-Octaprenyl-3-methyl-6-methoxy-1,4-benzoquinol hydroxylase (anaerobic) (OMMBLHX3), EC 1.14.13.-
   2-Octaprenyl-3-methyl-6-methoxy- 1,4-benzoquinol + 2 ATP + 3 H2O + NAD+ -> 2-Octaprenyl-3-methyl-5-hydroxy-6-methoxy-1,4-benzoquinol + 2 ADP + 3 H+ + NADH + 2 phosphate  (cytosol)

16. Chorismate pyruvate lyase (CHRPL), EC 4.1.3.40
   chorismate -> 4-hydroxybenzoate + Pyruvate  (cytosol)
   Genes: 1005424.3.4880_1.peg

17. Hydroxybenzoate octaprenyltransferase (HBZOPT), EC 2.5.1.39
   4-hydroxybenzoate + all-trans-Octaprenyl diphosphate -> 3-Octaprenyl-4-hydroxybenzoate + Diphosphate  (cytosol)
   Genes: 1005424.3.4881_4.peg

18. Octaprenyl-hydroxybenzoate decarboxylase (OPHBDC), EC 4.1.1.-
   3-Octaprenyl-4-hydroxybenzoate + H+ -> 2-Octaprenylphenol + CO2  (cytosol)
   Genes: 1005424.3.4624_6.peg

19. 2-Octaprenylphenol hydroxylase (anaerobic) (OPHHX3)
   2-Octaprenylphenol + 2 ATP + 3 H2O + NAD+ -> 2-Octaprenyl-6-hydroxyphenol + 2 ADP + 3 H+ + NADH + 2 phosphate  (cytosol)

20. 2 succinyl 6 hydroxy 2 4 cyclohexadiene 1 carboxylate synthase (2S6HCC), EC 4.2.99.20, 2.2.1.9
   2-Oxoglutarate + H+ + Isochorismate <-> 2-Succinyl-6-hydroxy-2,4-cyclohexadiene-1-carboxylate + CO2 + Pyruvate  (cytosol)

21. O-succinylbenzoate-CoA synthase (SUCBZS), EC 4.2.1.-
   2-Succinyl-6-hydroxy-2,4-cyclohexadiene-1-carboxylate -> H2O + o-Succinylbenzoate  (cytosol)
   Genes: 1005424.3.2988.peg

22. o-succinylbenzoate-CoA ligase (SUCBZL), EC 6.2.1.26
   ATP + CoA + o-Succinylbenzoate -> AMP + Diphosphate + O-Succinylbenzoyl-CoA  (cytosol)
   Genes: 1005424.3.2987.peg

23. 1,4-dihydroxy-2-naphthoyl-CoA synthase (DHNAS)
   H+ + O-Succinylbenzoyl-CoA -> 1,4-Dihydroxy-2-naphthoyl-CoA + H2O  (cytosol)
   Genes: BE07_RS10330

24. 1,4-dihydroxy-2-naphthoyl-CoA hydrolase (NCOAH)
   1,4-Dihydroxy-2-naphthoyl-CoA + H2O -> CoA + 1,4-Dihydroxy-2-naphthoate + H+  (cytosol)
   Genes: 1005424.3.2313.peg

25. naphthoate synthase (NPHS), EC 4.1.3.36
   O-Succinylbenzoyl-CoA -> CoA + 1,4-Dihydroxy-2-naphthoate  (cytosol)
   Genes: 1005424.3.2989.peg

26. isochorismate synthase (ICHORS), EC 5.4.99.6
   chorismate <-> Isochorismate  (cytosol)
   Genes: 1005424.3.878.peg or 1005424.3.2992.peg

27. 2-succinyl-5-enolpyruvyl-6-hydroxy-3-cyclohexene-1-carboxylic-acid synthase (SEPHCHS), EC 2.2.1.9
   2-Oxoglutarate + H+ + Isochorismate -> 2-Succinyl-5-enolpyruvyl-6-hydroxy-3-cyclohexene-1-carboxylate + CO2  (cytosol)
   Genes: 1005424.3.2991.peg

28. 2-succinyl-6-hydroxy-2,4-cyclohexadiene-1-carboxylate synthase (SHCHCS3), EC 4.2.99.20
   2-Succinyl-5-enolpyruvyl-6-hydroxy-3-cyclohexene-1-carboxylate -> 2-Succinyl-6-hydroxy-2,4-cyclohexadiene-1-carboxylate + Pyruvate  (cytosol)
   Genes: 1005424.3.2990.peg